modelKMX_Insulin (edkerk/pcSecYeastSpecies): Reactions with no subsystem (part 70 of 115)
Organism: an organism or community that the file does not name
17127 reactions and 738 genes.

13896. r_KLMA_50619_subunit_degradation
   521 ATP + 521 H2O + KLMA 50619 subunit -> 521 H+ + 521 ADP + 521 phosphate + 18 L-glycine + 24 L-serine + 18 L-glutamate + 67 L-glutamine + 17 L-aspartate + 28 L-alanine + 33 L-asparagine + 18 L-arginine + 17 L-threonine + 6 L-tryptophan + 14 L-methionine + 28 L-leucine + 25 L-valine + 21 L-isoleucine + 11 L-lysine + 13 L-proline + 16 L-histidine + 18 L-phenylalanine + 10 L-tyrosine  (cytoplasm)

13897. KLMA_50625_Post_translation_PSTA_sec_RAC_complex
   KLMA 50625 peptide -> KLMA 50625 translocate 1  (cytoplasm)

13898. KLMA_50625_Post_translation_PSTA_sec_Ssa1_Ydj1_Snl1_complex
   ATP + H2O + KLMA 50625 translocate 1 -> H+ + ADP + phosphate + KLMA 50625 translocate 2  (cytoplasm)

13899. KLMA_50625_Post_translation_PSTA_sec_SEC61SEC63C_complex
   KLMA 50625 translocate 2 -> KLMA 50625 translocate 3  (cytoplasm)

13900. KLMA_50631 folding into c (KLMA_50631_folding_c)
   KLMA 50631 peptide -> KLMA 50631 folding  (cytoplasm)

13901. KLMA_50631 Misfolding (KLMA_50631_misfold_c)
   KLMA 50631 folding -> KLMA 50631 misfolding  (cytoplasm)

13902. KLMA_50631 Misfolding (KLMA_50631_degradation_misfolding_c)
   KLMA 50631 misfolding -> KLMA 50631 subunit  (cytoplasm)

13903. r_KLMA_50631_subunit_degradation
   646 ATP + 646 H2O + KLMA 50631 subunit -> 646 H+ + 646 ADP + 646 phosphate + 33 L-glycine + 28 L-serine + 41 L-glutamate + 14 L-glutamine + 28 L-aspartate + 26 L-alanine + 25 L-asparagine + 22 L-arginine + 20 L-threonine + 3 L-cysteine + 5 L-tryptophan + 11 L-methionine + 48 L-leucine + 33 L-valine + 30 L-isoleucine + 44 L-lysine + 30 L-proline + 8 L-histidine + 28 L-phenylalanine + 21 L-tyrosine  (cytoplasm)

13904. KLMA_50635 folding into c (KLMA_50635_folding_c)
   KLMA 50635 peptide -> KLMA 50635 folding  (cytoplasm)

13905. KLMA_50635 Misfolding (KLMA_50635_misfold_c)
   KLMA 50635 folding -> KLMA 50635 misfolding  (cytoplasm)

13906. KLMA_50635 Misfolding (KLMA_50635_degradation_misfolding_c)
   KLMA 50635 misfolding -> KLMA 50635 subunit  (cytoplasm)

13907. r_KLMA_50635_subunit_degradation
   634 ATP + 634 H2O + KLMA 50635 subunit -> 634 H+ + 634 ADP + 634 phosphate + 34 L-glycine + 28 L-serine + 25 L-glutamate + 16 L-glutamine + 27 L-aspartate + 36 L-alanine + 25 L-asparagine + 14 L-arginine + 24 L-threonine + 12 L-cysteine + 5 L-tryptophan + 21 L-methionine + 48 L-leucine + 27 L-valine + 41 L-isoleucine + 32 L-lysine + 21 L-proline + 14 L-histidine + 22 L-phenylalanine + 17 L-tyrosine  (cytoplasm)

13908. KLMA_50636 folding into c (KLMA_50636_folding_c)
   KLMA 50636 peptide -> KLMA 50636 folding  (cytoplasm)

13909. KLMA_50636 Misfolding (KLMA_50636_misfold_c)
   KLMA 50636 folding -> KLMA 50636 misfolding  (cytoplasm)

13910. KLMA_50636 Misfolding (KLMA_50636_degradation_misfolding_c)
   KLMA 50636 misfolding -> KLMA 50636 subunit  (cytoplasm)

13911. r_KLMA_50636_subunit_degradation
   296 ATP + 296 H2O + KLMA 50636 subunit -> 296 H+ + 296 ADP + 296 phosphate + 18 L-glycine + 12 L-serine + 14 L-glutamate + 5 L-glutamine + 16 L-aspartate + 8 L-alanine + 8 L-asparagine + 7 L-arginine + 23 L-threonine + 4 L-cysteine + 2 L-tryptophan + 6 L-methionine + 26 L-leucine + 15 L-valine + 17 L-isoleucine + 16 L-lysine + 11 L-proline + 6 L-histidine + 11 L-phenylalanine + 4 L-tyrosine  (cytoplasm)

13912. KLMA_50637 signal peptide recognition (KLMA_50637_co_translation_TC_sec_SRPC_complex)
   KLMA 50637 peptide -> KLMA 50637 translocate 1  (cytoplasm)

13913. KLMA_50637 signal peptide recognition (KLMA_50637_co_translation_TC_sec_SRC_complex)
   KLMA 50637 translocate 1 -> KLMA 50637 translocate 2  (cytoplasm)

13914. Biding of KLMA_50637-SRPC-SRC to the translocator SEC61C SRCPC and SRC dissociation (KLMA_50637_co_translation_TC_sec_SEC61C_complex)
   2 H2O + 2 GTP + KLMA 50637 translocate 2 -> H+ + 2 phosphate + 2 GDP + KLMA 50637 translocate 3  (cytoplasm)

13915. Biding of KLMA_50637-SRPC-SRC to the translocator SEC61C alternative SRCPC and SRC dissociation (KLMA_50637_co_translation_TC_sec_SSH1C_complex)
   2 H2O + 2 GTP + KLMA 50637 translocate 2 -> H+ + 2 phosphate + 2 GDP + KLMA 50637 translocate 3  (cytoplasm)

13916. KLMA_60002_Post_translation_PSTA_sec_RAC_complex
   KLMA 60002 peptide -> KLMA 60002 translocate 1  (cytoplasm)

13917. KLMA_60002_Post_translation_PSTA_sec_Ssa1_Ydj1_Snl1_complex
   ATP + H2O + KLMA 60002 translocate 1 -> H+ + ADP + phosphate + KLMA 60002 translocate 2  (cytoplasm)

13918. KLMA_60002_Post_translation_PSTA_sec_SEC61SEC63C_complex
   KLMA 60002 translocate 2 -> KLMA 60002 translocate 3  (cytoplasm)

13919. KLMA_60006 folding into c (KLMA_60006_folding_c)
   KLMA 60006 peptide -> KLMA 60006 folding  (cytoplasm)

13920. KLMA_60006 Misfolding (KLMA_60006_misfold_c)
   KLMA 60006 folding -> KLMA 60006 misfolding  (cytoplasm)

13921. KLMA_60006 Misfolding (KLMA_60006_degradation_misfolding_c)
   KLMA 60006 misfolding -> KLMA 60006 subunit  (cytoplasm)

13922. r_KLMA_60006_subunit_degradation
   731 ATP + 731 H2O + KLMA 60006 subunit -> 731 H+ + 731 ADP + 731 phosphate + 40 L-glycine + 30 L-serine + 44 L-glutamate + 18 L-glutamine + 44 L-aspartate + 28 L-alanine + 22 L-asparagine + 26 L-arginine + 33 L-threonine + 3 L-cysteine + 12 L-tryptophan + 15 L-methionine + 51 L-leucine + 25 L-valine + 32 L-isoleucine + 36 L-lysine + 36 L-proline + 10 L-histidine + 33 L-phenylalanine + 26 L-tyrosine  (cytoplasm)

13923. KLMA_60009 signal peptide recognition (KLMA_60009_co_translation_TC_sec_SRPC_complex)
   KLMA 60009 peptide -> KLMA 60009 translocate 1  (cytoplasm)

13924. KLMA_60009 signal peptide recognition (KLMA_60009_co_translation_TC_sec_SRC_complex)
   KLMA 60009 translocate 1 -> KLMA 60009 translocate 2  (cytoplasm)

13925. Biding of KLMA_60009-SRPC-SRC to the translocator SEC61C SRCPC and SRC dissociation (KLMA_60009_co_translation_TC_sec_SEC61C_complex)
   2 H2O + 2 GTP + KLMA 60009 translocate 2 -> H+ + 2 phosphate + 2 GDP + KLMA 60009 translocate 3  (cytoplasm)

13926. Biding of KLMA_60009-SRPC-SRC to the translocator SEC61C alternative SRCPC and SRC dissociation (KLMA_60009_co_translation_TC_sec_SSH1C_complex)
   2 H2O + 2 GTP + KLMA 60009 translocate 2 -> H+ + 2 phosphate + 2 GDP + KLMA 60009 translocate 3  (cytoplasm)

13927. KLMA_60019 folding into c (KLMA_60019_folding_c)
   KLMA 60019 peptide -> KLMA 60019 folding  (cytoplasm)

13928. KLMA_60019 Misfolding (KLMA_60019_misfold_c)
   KLMA 60019 folding -> KLMA 60019 misfolding  (cytoplasm)

13929. KLMA_60019 Misfolding (KLMA_60019_degradation_misfolding_c)
   KLMA 60019 misfolding -> KLMA 60019 subunit  (cytoplasm)

13930. r_KLMA_60019_subunit_degradation
   352 ATP + 352 H2O + KLMA 60019 subunit -> 352 H+ + 352 ADP + 352 phosphate + 20 L-glycine + 14 L-serine + 23 L-glutamate + 15 L-glutamine + 15 L-aspartate + 15 L-alanine + 6 L-asparagine + 20 L-arginine + 16 L-threonine + 3 L-cysteine + 5 L-tryptophan + 4 L-methionine + 21 L-leucine + 19 L-valine + 18 L-isoleucine + 11 L-lysine + 16 L-proline + 13 L-histidine + 9 L-phenylalanine + 9 L-tyrosine  (cytoplasm)

13931. KLMA_60024 folding into c (KLMA_60024_folding_c)
   KLMA 60024 peptide -> KLMA 60024 folding  (cytoplasm)

13932. KLMA_60024 Misfolding (KLMA_60024_misfold_c)
   KLMA 60024 folding -> KLMA 60024 misfolding  (cytoplasm)

13933. KLMA_60024 Misfolding (KLMA_60024_degradation_misfolding_c)
   KLMA 60024 misfolding -> KLMA 60024 subunit  (cytoplasm)

13934. r_KLMA_60024_subunit_degradation
   306 ATP + 306 H2O + KLMA 60024 subunit -> 306 H+ + 306 ADP + 306 phosphate + 18 L-glycine + 12 L-serine + 14 L-glutamate + 7 L-glutamine + 19 L-aspartate + 19 L-alanine + 7 L-asparagine + 5 L-arginine + 7 L-threonine + 6 L-cysteine + 2 L-tryptophan + 13 L-methionine + 18 L-leucine + 23 L-valine + 12 L-isoleucine + 20 L-lysine + 14 L-proline + 6 L-histidine + 12 L-phenylalanine + 3 L-tyrosine  (cytoplasm)

13935. KLMA_60029 folding into c (KLMA_60029_folding_c)
   KLMA 60029 peptide -> KLMA 60029 folding  (cytoplasm)

13936. KLMA_60029 Misfolding (KLMA_60029_misfold_c)
   KLMA 60029 folding -> KLMA 60029 misfolding  (cytoplasm)

13937. KLMA_60029 Misfolding (KLMA_60029_degradation_misfolding_c)
   KLMA 60029 misfolding -> KLMA 60029 subunit  (cytoplasm)

13938. r_KLMA_60029_subunit_degradation
   604 ATP + 604 H2O + KLMA 60029 subunit -> 604 H+ + 604 ADP + 604 phosphate + 24 L-glycine + 29 L-serine + 37 L-glutamate + 15 L-glutamine + 25 L-aspartate + 22 L-alanine + 26 L-asparagine + 23 L-arginine + 22 L-threonine + 16 L-cysteine + 8 L-tryptophan + 14 L-methionine + 46 L-leucine + 31 L-valine + 33 L-isoleucine + 36 L-lysine + 16 L-proline + 10 L-histidine + 19 L-phenylalanine + 14 L-tyrosine  (cytoplasm)

13939. KLMA_60032 folding into c (KLMA_60032_folding_c)
   KLMA 60032 peptide -> KLMA 60032 folding  (cytoplasm)

13940. KLMA_60032 Misfolding (KLMA_60032_misfold_c)
   KLMA 60032 folding -> KLMA 60032 misfolding  (cytoplasm)

13941. KLMA_60032 Misfolding (KLMA_60032_degradation_misfolding_c)
   KLMA 60032 misfolding -> KLMA 60032 subunit  (cytoplasm)

13942. r_KLMA_60032_subunit_degradation
   390 ATP + 390 H2O + KLMA 60032 subunit -> 390 H+ + 390 ADP + 390 phosphate + 19 L-glycine + 31 L-serine + 16 L-glutamate + 12 L-glutamine + 21 L-aspartate + 20 L-alanine + 11 L-asparagine + 14 L-arginine + 10 L-threonine + 4 L-cysteine + 4 L-tryptophan + 7 L-methionine + 28 L-leucine + 20 L-valine + 24 L-isoleucine + 20 L-lysine + 17 L-proline + 8 L-histidine + 10 L-phenylalanine + 5 L-tyrosine  (cytoplasm)

13943. KLMA_60036 signal peptide recognition (KLMA_60036_co_translation_TC_sec_SRPC_complex)
   KLMA 60036 peptide -> KLMA 60036 translocate 1  (cytoplasm)

13944. KLMA_60036 signal peptide recognition (KLMA_60036_co_translation_TC_sec_SRC_complex)
   KLMA 60036 translocate 1 -> KLMA 60036 translocate 2  (cytoplasm)

13945. Biding of KLMA_60036-SRPC-SRC to the translocator SEC61C SRCPC and SRC dissociation (KLMA_60036_co_translation_TC_sec_SEC61C_complex)
   2 H2O + 2 GTP + KLMA 60036 translocate 2 -> H+ + 2 phosphate + 2 GDP + KLMA 60036 translocate 3  (cytoplasm)

13946. Biding of KLMA_60036-SRPC-SRC to the translocator SEC61C alternative SRCPC and SRC dissociation (KLMA_60036_co_translation_TC_sec_SSH1C_complex)
   2 H2O + 2 GTP + KLMA 60036 translocate 2 -> H+ + 2 phosphate + 2 GDP + KLMA 60036 translocate 3  (cytoplasm)

13947. KLMA_60037_Post_translation_PSTB_sec_Sgt2_Get4_Get5_complex
   KLMA 60037 peptide -> KLMA 60037 translocate 1  (cytoplasm)

13948. KLMA_60037_Post_translation_PSTB_sec_Get3_complex
   ATP + H2O + KLMA 60037 translocate 1 -> H+ + ADP + phosphate + KLMA 60037 translocate 2  (cytoplasm)

13949. KLMA_60040 signal peptide recognition (KLMA_60040_co_translation_TC_sec_SRPC_complex)
   KLMA 60040 peptide -> KLMA 60040 translocate 1  (cytoplasm)

13950. KLMA_60040 signal peptide recognition (KLMA_60040_co_translation_TC_sec_SRC_complex)
   KLMA 60040 translocate 1 -> KLMA 60040 translocate 2  (cytoplasm)

13951. Biding of KLMA_60040-SRPC-SRC to the translocator SEC61C SRCPC and SRC dissociation (KLMA_60040_co_translation_TC_sec_SEC61C_complex)
   2 H2O + 2 GTP + KLMA 60040 translocate 2 -> H+ + 2 phosphate + 2 GDP + KLMA 60040 translocate 3  (cytoplasm)

13952. Biding of KLMA_60040-SRPC-SRC to the translocator SEC61C alternative SRCPC and SRC dissociation (KLMA_60040_co_translation_TC_sec_SSH1C_complex)
   2 H2O + 2 GTP + KLMA 60040 translocate 2 -> H+ + 2 phosphate + 2 GDP + KLMA 60040 translocate 3  (cytoplasm)

13953. KLMA_60041 signal peptide recognition (KLMA_60041_co_translation_TC_sec_SRPC_complex)
   KLMA 60041 peptide -> KLMA 60041 translocate 1  (cytoplasm)

13954. KLMA_60041 signal peptide recognition (KLMA_60041_co_translation_TC_sec_SRC_complex)
   KLMA 60041 translocate 1 -> KLMA 60041 translocate 2  (cytoplasm)

13955. Biding of KLMA_60041-SRPC-SRC to the translocator SEC61C SRCPC and SRC dissociation (KLMA_60041_co_translation_TC_sec_SEC61C_complex)
   2 H2O + 2 GTP + KLMA 60041 translocate 2 -> H+ + 2 phosphate + 2 GDP + KLMA 60041 translocate 3  (cytoplasm)

13956. Biding of KLMA_60041-SRPC-SRC to the translocator SEC61C alternative SRCPC and SRC dissociation (KLMA_60041_co_translation_TC_sec_SSH1C_complex)
   2 H2O + 2 GTP + KLMA 60041 translocate 2 -> H+ + 2 phosphate + 2 GDP + KLMA 60041 translocate 3  (cytoplasm)

13957. KLMA_60055 signal peptide recognition (KLMA_60055_co_translation_TC_sec_SRPC_complex)
   KLMA 60055 peptide -> KLMA 60055 translocate 1  (cytoplasm)

13958. KLMA_60055 signal peptide recognition (KLMA_60055_co_translation_TC_sec_SRC_complex)
   KLMA 60055 translocate 1 -> KLMA 60055 translocate 2  (cytoplasm)

13959. Biding of KLMA_60055-SRPC-SRC to the translocator SEC61C SRCPC and SRC dissociation (KLMA_60055_co_translation_TC_sec_SEC61C_complex)
   2 H2O + 2 GTP + KLMA 60055 translocate 2 -> H+ + 2 phosphate + 2 GDP + KLMA 60055 translocate 3  (cytoplasm)

13960. Biding of KLMA_60055-SRPC-SRC to the translocator SEC61C alternative SRCPC and SRC dissociation (KLMA_60055_co_translation_TC_sec_SSH1C_complex)
   2 H2O + 2 GTP + KLMA 60055 translocate 2 -> H+ + 2 phosphate + 2 GDP + KLMA 60055 translocate 3  (cytoplasm)

13961. KLMA_60067_Post_translation_PSTA_sec_RAC_complex
   KLMA 60067 peptide -> KLMA 60067 translocate 1  (cytoplasm)

13962. KLMA_60067_Post_translation_PSTA_sec_Ssa1_Ydj1_Snl1_complex
   ATP + H2O + KLMA 60067 translocate 1 -> H+ + ADP + phosphate + KLMA 60067 translocate 2  (cytoplasm)

13963. KLMA_60067_Post_translation_PSTA_sec_SEC61SEC63C_complex
   KLMA 60067 translocate 2 -> KLMA 60067 translocate 3  (cytoplasm)

13964. KLMA_60070 signal peptide recognition (KLMA_60070_co_translation_TC_sec_SRPC_complex)
   KLMA 60070 peptide -> KLMA 60070 translocate 1  (cytoplasm)

13965. KLMA_60070 signal peptide recognition (KLMA_60070_co_translation_TC_sec_SRC_complex)
   KLMA 60070 translocate 1 -> KLMA 60070 translocate 2  (cytoplasm)

13966. Biding of KLMA_60070-SRPC-SRC to the translocator SEC61C SRCPC and SRC dissociation (KLMA_60070_co_translation_TC_sec_SEC61C_complex)
   2 H2O + 2 GTP + KLMA 60070 translocate 2 -> H+ + 2 phosphate + 2 GDP + KLMA 60070 translocate 3  (cytoplasm)

13967. Biding of KLMA_60070-SRPC-SRC to the translocator SEC61C alternative SRCPC and SRC dissociation (KLMA_60070_co_translation_TC_sec_SSH1C_complex)
   2 H2O + 2 GTP + KLMA 60070 translocate 2 -> H+ + 2 phosphate + 2 GDP + KLMA 60070 translocate 3  (cytoplasm)

13968. KLMA_60074_Post_translation_PSTA_sec_RAC_complex
   KLMA 60074 peptide -> KLMA 60074 translocate 1  (cytoplasm)

13969. KLMA_60074_Post_translation_PSTA_sec_Ssa1_Ydj1_Snl1_complex
   ATP + H2O + KLMA 60074 translocate 1 -> H+ + ADP + phosphate + KLMA 60074 translocate 2  (cytoplasm)

13970. KLMA_60074_Post_translation_PSTA_sec_SEC61SEC63C_complex
   KLMA 60074 translocate 2 -> KLMA 60074 translocate 3  (cytoplasm)

13971. KLMA_60075 folding into c (KLMA_60075_folding_c)
   KLMA 60075 peptide -> KLMA 60075 folding  (cytoplasm)

13972. KLMA_60075 Misfolding (KLMA_60075_misfold_c)
   KLMA 60075 folding -> KLMA 60075 misfolding  (cytoplasm)

13973. KLMA_60075 Misfolding (KLMA_60075_degradation_misfolding_c)
   KLMA 60075 misfolding -> KLMA 60075 subunit  (cytoplasm)

13974. r_KLMA_60075_subunit_degradation
   733 ATP + 733 H2O + KLMA 60075 subunit -> 733 H+ + 733 ADP + 733 phosphate + 42 L-glycine + 36 L-serine + 34 L-glutamate + 22 L-glutamine + 28 L-aspartate + 44 L-alanine + 26 L-asparagine + 17 L-arginine + 40 L-threonine + 5 L-cysteine + 7 L-tryptophan + 11 L-methionine + 57 L-leucine + 46 L-valine + 34 L-isoleucine + 36 L-lysine + 28 L-proline + 12 L-histidine + 23 L-phenylalanine + 17 L-tyrosine  (cytoplasm)

13975. KLMA_60077_Post_translation_PSTA_sec_RAC_complex
   KLMA 60077 peptide -> KLMA 60077 translocate 1  (cytoplasm)

13976. KLMA_60077_Post_translation_PSTA_sec_Ssa1_Ydj1_Snl1_complex
   ATP + H2O + KLMA 60077 translocate 1 -> H+ + ADP + phosphate + KLMA 60077 translocate 2  (cytoplasm)

13977. KLMA_60077_Post_translation_PSTA_sec_SEC61SEC63C_complex
   KLMA 60077 translocate 2 -> KLMA 60077 translocate 3  (cytoplasm)

13978. KLMA_60078 folding into c (KLMA_60078_folding_c)
   KLMA 60078 peptide -> KLMA 60078 folding  (cytoplasm)

13979. KLMA_60078 Misfolding (KLMA_60078_misfold_c)
   KLMA 60078 folding -> KLMA 60078 misfolding  (cytoplasm)

13980. KLMA_60078 Misfolding (KLMA_60078_degradation_misfolding_c)
   KLMA 60078 misfolding -> KLMA 60078 subunit  (cytoplasm)

13981. r_KLMA_60078_subunit_degradation
   399 ATP + 399 H2O + KLMA 60078 subunit -> 399 H+ + 399 ADP + 399 phosphate + 25 L-glycine + 9 L-serine + 24 L-glutamate + 19 L-glutamine + 19 L-aspartate + 30 L-alanine + 10 L-asparagine + 7 L-arginine + 16 L-threonine + 5 L-cysteine + 2 L-tryptophan + 8 L-methionine + 32 L-leucine + 27 L-valine + 19 L-isoleucine + 26 L-lysine + 9 L-proline + 3 L-histidine + 9 L-phenylalanine + 9 L-tyrosine  (cytoplasm)

13982. KLMA_60082 folding into c (KLMA_60082_folding_c)
   KLMA 60082 peptide -> KLMA 60082 folding  (cytoplasm)

13983. KLMA_60082 Misfolding (KLMA_60082_misfold_c)
   KLMA 60082 folding -> KLMA 60082 misfolding  (cytoplasm)

13984. KLMA_60082 Misfolding (KLMA_60082_degradation_misfolding_c)
   KLMA 60082 misfolding -> KLMA 60082 subunit  (cytoplasm)

13985. r_KLMA_60082_subunit_degradation
   269 ATP + 269 H2O + KLMA 60082 subunit -> 269 H+ + 269 ADP + 269 phosphate + 16 L-glycine + 12 L-serine + 15 L-glutamate + 4 L-glutamine + 11 L-aspartate + 19 L-alanine + 9 L-asparagine + 12 L-arginine + 10 L-threonine + 8 L-cysteine + 2 L-tryptophan + 10 L-methionine + 19 L-leucine + 10 L-valine + 17 L-isoleucine + 8 L-lysine + 10 L-proline + 4 L-histidine + 4 L-phenylalanine + 8 L-tyrosine  (cytoplasm)

13986. KLMA_60087 folding into c (KLMA_60087_folding_c)
   KLMA 60087 peptide -> KLMA 60087 folding  (cytoplasm)

13987. KLMA_60087 Misfolding (KLMA_60087_misfold_c)
   KLMA 60087 folding -> KLMA 60087 misfolding  (cytoplasm)

13988. KLMA_60087 Misfolding (KLMA_60087_degradation_misfolding_c)
   KLMA 60087 misfolding -> KLMA 60087 subunit  (cytoplasm)

13989. r_KLMA_60087_subunit_degradation
   1232 ATP + 1232 H2O + KLMA 60087 subunit -> 1232 H+ + 1232 ADP + 1232 phosphate + 84 L-glycine + 51 L-serine + 68 L-glutamate + 24 L-glutamine + 53 L-aspartate + 91 L-alanine + 43 L-asparagine + 42 L-arginine + 51 L-threonine + 9 L-cysteine + 3 L-tryptophan + 21 L-methionine + 76 L-leucine + 73 L-valine + 73 L-isoleucine + 68 L-lysine + 47 L-proline + 19 L-histidine + 36 L-phenylalanine + 17 L-tyrosine  (cytoplasm)

13990. KLMA_60104_Post_translation_PSTA_sec_RAC_complex
   KLMA 60104 peptide -> KLMA 60104 translocate 1  (cytoplasm)

13991. KLMA_60104_Post_translation_PSTA_sec_Ssa1_Ydj1_Snl1_complex
   ATP + H2O + KLMA 60104 translocate 1 -> H+ + ADP + phosphate + KLMA 60104 translocate 2  (cytoplasm)

13992. KLMA_60104_Post_translation_PSTA_sec_SEC61SEC63C_complex
   KLMA 60104 translocate 2 -> KLMA 60104 translocate 3  (cytoplasm)

13993. KLMA_60113 signal peptide recognition (KLMA_60113_co_translation_TC_sec_SRPC_complex)
   KLMA 60113 peptide -> KLMA 60113 translocate 1  (cytoplasm)

13994. KLMA_60113 signal peptide recognition (KLMA_60113_co_translation_TC_sec_SRC_complex)
   KLMA 60113 translocate 1 -> KLMA 60113 translocate 2  (cytoplasm)

13995. Biding of KLMA_60113-SRPC-SRC to the translocator SEC61C SRCPC and SRC dissociation (KLMA_60113_co_translation_TC_sec_SEC61C_complex)
   2 H2O + 2 GTP + KLMA 60113 translocate 2 -> H+ + 2 phosphate + 2 GDP + KLMA 60113 translocate 3  (cytoplasm)

13996. Biding of KLMA_60113-SRPC-SRC to the translocator SEC61C alternative SRCPC and SRC dissociation (KLMA_60113_co_translation_TC_sec_SSH1C_complex)
   2 H2O + 2 GTP + KLMA 60113 translocate 2 -> H+ + 2 phosphate + 2 GDP + KLMA 60113 translocate 3  (cytoplasm)

13997. KLMA_60125 folding into c (KLMA_60125_folding_c)
   KLMA 60125 peptide -> KLMA 60125 folding  (cytoplasm)

13998. KLMA_60125 Misfolding (KLMA_60125_misfold_c)
   KLMA 60125 folding -> KLMA 60125 misfolding  (cytoplasm)

13999. KLMA_60125 Misfolding (KLMA_60125_degradation_misfolding_c)
   KLMA 60125 misfolding -> KLMA 60125 subunit  (cytoplasm)

14000. r_KLMA_60125_subunit_degradation
   647 ATP + 647 H2O + KLMA 60125 subunit -> 647 H+ + 647 ADP + 647 phosphate + 39 L-glycine + 24 L-serine + 35 L-glutamate + 14 L-glutamine + 20 L-aspartate + 58 L-alanine + 21 L-asparagine + 18 L-arginine + 41 L-threonine + 10 L-cysteine + 4 L-tryptophan + 12 L-methionine + 37 L-leucine + 43 L-valine + 26 L-isoleucine + 32 L-lysine + 23 L-proline + 5 L-histidine + 22 L-phenylalanine + 15 L-tyrosine  (cytoplasm)

14001. KLMA_60130 folding into c (KLMA_60130_folding_c)
   KLMA 60130 peptide -> KLMA 60130 folding  (cytoplasm)

14002. KLMA_60130 Misfolding (KLMA_60130_misfold_c)
   KLMA 60130 folding -> KLMA 60130 misfolding  (cytoplasm)

14003. KLMA_60130 Misfolding (KLMA_60130_degradation_misfolding_c)
   KLMA 60130 misfolding -> KLMA 60130 subunit  (cytoplasm)

14004. r_KLMA_60130_subunit_degradation
   287 ATP + 287 H2O + KLMA 60130 subunit -> 287 H+ + 287 ADP + 287 phosphate + 21 L-glycine + 10 L-serine + 8 L-glutamate + 19 L-glutamine + 12 L-aspartate + 20 L-alanine + 12 L-asparagine + 9 L-arginine + 12 L-threonine + 4 L-cysteine + 4 L-tryptophan + 4 L-methionine + 22 L-leucine + 21 L-valine + 13 L-isoleucine + 8 L-lysine + 8 L-proline + 7 L-histidine + 6 L-phenylalanine + 2 L-tyrosine  (cytoplasm)

14005. KLMA_60131 folding into c (KLMA_60131_folding_c)
   KLMA 60131 peptide -> KLMA 60131 folding  (cytoplasm)

14006. KLMA_60131 Misfolding (KLMA_60131_misfold_c)
   KLMA 60131 folding -> KLMA 60131 misfolding  (cytoplasm)

14007. KLMA_60131 Misfolding (KLMA_60131_degradation_misfolding_c)
   KLMA 60131 misfolding -> KLMA 60131 subunit  (cytoplasm)

14008. r_KLMA_60131_subunit_degradation
   373 ATP + 373 H2O + KLMA 60131 subunit -> 373 H+ + 373 ADP + 373 phosphate + 16 L-glycine + 10 L-serine + 23 L-glutamate + 7 L-glutamine + 22 L-aspartate + 25 L-alanine + 16 L-asparagine + 7 L-arginine + 16 L-threonine + 2 L-cysteine + 6 L-tryptophan + 4 L-methionine + 20 L-leucine + 19 L-valine + 22 L-isoleucine + 28 L-lysine + 18 L-proline + 7 L-histidine + 11 L-phenylalanine + 9 L-tyrosine  (cytoplasm)

14009. KLMA_60162 folding into c (KLMA_60162_folding_c)
   KLMA 60162 peptide -> KLMA 60162 folding  (cytoplasm)

14010. KLMA_60162 Misfolding (KLMA_60162_misfold_c)
   KLMA 60162 folding -> KLMA 60162 misfolding  (cytoplasm)

14011. KLMA_60162 Misfolding (KLMA_60162_degradation_misfolding_c)
   KLMA 60162 misfolding -> KLMA 60162 subunit  (cytoplasm)

14012. r_KLMA_60162_subunit_degradation
   692 ATP + 692 H2O + KLMA 60162 subunit -> 692 H+ + 692 ADP + 692 phosphate + 33 L-glycine + 47 L-serine + 37 L-glutamate + 9 L-glutamine + 71 L-aspartate + 27 L-alanine + 25 L-asparagine + 20 L-arginine + 31 L-threonine + 4 L-cysteine + 6 L-tryptophan + 16 L-methionine + 36 L-leucine + 40 L-valine + 30 L-isoleucine + 37 L-lysine + 28 L-proline + 17 L-histidine + 11 L-phenylalanine + 9 L-tyrosine  (cytoplasm)

14013. KLMA_60164_Post_translation_PSTA_sec_RAC_complex
   KLMA 60164 peptide -> KLMA 60164 translocate 1  (cytoplasm)

14014. KLMA_60164_Post_translation_PSTA_sec_Ssa1_Ydj1_Snl1_complex
   ATP + H2O + KLMA 60164 translocate 1 -> H+ + ADP + phosphate + KLMA 60164 translocate 2  (cytoplasm)

14015. KLMA_60164_Post_translation_PSTA_sec_SEC61SEC63C_complex
   KLMA 60164 translocate 2 -> KLMA 60164 translocate 3  (cytoplasm)

14016. KLMA_60176 folding into c (KLMA_60176_folding_c)
   KLMA 60176 peptide -> KLMA 60176 folding  (cytoplasm)

14017. KLMA_60176 Misfolding (KLMA_60176_misfold_c)
   KLMA 60176 folding -> KLMA 60176 misfolding  (cytoplasm)

14018. KLMA_60176 Misfolding (KLMA_60176_degradation_misfolding_c)
   KLMA 60176 misfolding -> KLMA 60176 subunit  (cytoplasm)

14019. r_KLMA_60176_subunit_degradation
   507 ATP + 507 H2O + KLMA 60176 subunit -> 507 H+ + 507 ADP + 507 phosphate + 23 L-glycine + 25 L-serine + 25 L-glutamate + 17 L-glutamine + 29 L-aspartate + 26 L-alanine + 8 L-asparagine + 26 L-arginine + 20 L-threonine + L-cysteine + 4 L-tryptophan + 2 L-methionine + 34 L-leucine + 25 L-valine + 16 L-isoleucine + 22 L-lysine + 30 L-proline + 20 L-histidine + 21 L-phenylalanine + 17 L-tyrosine  (cytoplasm)

14020. KLMA_60180 signal peptide recognition (KLMA_60180_co_translation_TC_sec_SRPC_complex)
   KLMA 60180 peptide -> KLMA 60180 translocate 1  (cytoplasm)

14021. KLMA_60180 signal peptide recognition (KLMA_60180_co_translation_TC_sec_SRC_complex)
   KLMA 60180 translocate 1 -> KLMA 60180 translocate 2  (cytoplasm)

14022. Biding of KLMA_60180-SRPC-SRC to the translocator SEC61C SRCPC and SRC dissociation (KLMA_60180_co_translation_TC_sec_SEC61C_complex)
   2 H2O + 2 GTP + KLMA 60180 translocate 2 -> H+ + 2 phosphate + 2 GDP + KLMA 60180 translocate 3  (cytoplasm)

14023. Biding of KLMA_60180-SRPC-SRC to the translocator SEC61C alternative SRCPC and SRC dissociation (KLMA_60180_co_translation_TC_sec_SSH1C_complex)
   2 H2O + 2 GTP + KLMA 60180 translocate 2 -> H+ + 2 phosphate + 2 GDP + KLMA 60180 translocate 3  (cytoplasm)

14024. KLMA_60181_Post_translation_PSTA_sec_RAC_complex
   KLMA 60181 peptide -> KLMA 60181 translocate 1  (cytoplasm)

14025. KLMA_60181_Post_translation_PSTA_sec_Ssa1_Ydj1_Snl1_complex
   ATP + H2O + KLMA 60181 translocate 1 -> H+ + ADP + phosphate + KLMA 60181 translocate 2  (cytoplasm)

14026. KLMA_60181_Post_translation_PSTA_sec_SEC61SEC63C_complex
   KLMA 60181 translocate 2 -> KLMA 60181 translocate 3  (cytoplasm)

14027. KLMA_60187 signal peptide recognition (KLMA_60187_co_translation_TC_sec_SRPC_complex)
   KLMA 60187 peptide -> KLMA 60187 translocate 1  (cytoplasm)

14028. KLMA_60187 signal peptide recognition (KLMA_60187_co_translation_TC_sec_SRC_complex)
   KLMA 60187 translocate 1 -> KLMA 60187 translocate 2  (cytoplasm)

14029. Biding of KLMA_60187-SRPC-SRC to the translocator SEC61C SRCPC and SRC dissociation (KLMA_60187_co_translation_TC_sec_SEC61C_complex)
   2 H2O + 2 GTP + KLMA 60187 translocate 2 -> H+ + 2 phosphate + 2 GDP + KLMA 60187 translocate 3  (cytoplasm)

14030. Biding of KLMA_60187-SRPC-SRC to the translocator SEC61C alternative SRCPC and SRC dissociation (KLMA_60187_co_translation_TC_sec_SSH1C_complex)
   2 H2O + 2 GTP + KLMA 60187 translocate 2 -> H+ + 2 phosphate + 2 GDP + KLMA 60187 translocate 3  (cytoplasm)

14031. KLMA_60192_Post_translation_PSTA_sec_RAC_complex
   KLMA 60192 peptide -> KLMA 60192 translocate 1  (cytoplasm)

14032. KLMA_60192_Post_translation_PSTA_sec_Ssa1_Ydj1_Snl1_complex
   ATP + H2O + KLMA 60192 translocate 1 -> H+ + ADP + phosphate + KLMA 60192 translocate 2  (cytoplasm)

14033. KLMA_60192_Post_translation_PSTA_sec_SEC61SEC63C_complex
   KLMA 60192 translocate 2 -> KLMA 60192 translocate 3  (cytoplasm)

14034. KLMA_60198 signal peptide recognition (KLMA_60198_co_translation_TC_sec_SRPC_complex)
   KLMA 60198 peptide -> KLMA 60198 translocate 1  (cytoplasm)

14035. KLMA_60198 signal peptide recognition (KLMA_60198_co_translation_TC_sec_SRC_complex)
   KLMA 60198 translocate 1 -> KLMA 60198 translocate 2  (cytoplasm)

14036. Biding of KLMA_60198-SRPC-SRC to the translocator SEC61C SRCPC and SRC dissociation (KLMA_60198_co_translation_TC_sec_SEC61C_complex)
   2 H2O + 2 GTP + KLMA 60198 translocate 2 -> H+ + 2 phosphate + 2 GDP + KLMA 60198 translocate 3  (cytoplasm)

14037. Biding of KLMA_60198-SRPC-SRC to the translocator SEC61C alternative SRCPC and SRC dissociation (KLMA_60198_co_translation_TC_sec_SSH1C_complex)
   2 H2O + 2 GTP + KLMA 60198 translocate 2 -> H+ + 2 phosphate + 2 GDP + KLMA 60198 translocate 3  (cytoplasm)

14038. KLMA_60206 folding into c (KLMA_60206_folding_c)
   KLMA 60206 peptide -> KLMA 60206 folding  (cytoplasm)

14039. KLMA_60206 Misfolding (KLMA_60206_misfold_c)
   KLMA 60206 folding -> KLMA 60206 misfolding  (cytoplasm)

14040. KLMA_60206 Misfolding (KLMA_60206_degradation_misfolding_c)
   KLMA 60206 misfolding -> KLMA 60206 subunit  (cytoplasm)

14041. r_KLMA_60206_subunit_degradation
   188 ATP + 188 H2O + KLMA 60206 subunit -> 188 H+ + 188 ADP + 188 phosphate + 9 L-glycine + 10 L-serine + 8 L-glutamate + 3 L-glutamine + 8 L-aspartate + 8 L-alanine + 7 L-asparagine + 6 L-arginine + 12 L-threonine + 2 L-cysteine + 2 L-tryptophan + 3 L-methionine + 13 L-leucine + 10 L-valine + 7 L-isoleucine + 11 L-lysine + 8 L-proline + 4 L-histidine + 8 L-phenylalanine + 7 L-tyrosine  (cytoplasm)

14042. KLMA_60219 folding into c (KLMA_60219_folding_c)
   KLMA 60219 peptide -> KLMA 60219 folding  (cytoplasm)

14043. KLMA_60219 Misfolding (KLMA_60219_misfold_c)
   KLMA 60219 folding -> KLMA 60219 misfolding  (cytoplasm)

14044. KLMA_60219 Misfolding (KLMA_60219_degradation_misfolding_c)
   KLMA 60219 misfolding -> KLMA 60219 subunit  (cytoplasm)

14045. r_KLMA_60219_subunit_degradation
   651 ATP + 651 H2O + KLMA 60219 subunit -> 651 H+ + 651 ADP + 651 phosphate + 35 L-glycine + 23 L-serine + 28 L-glutamate + 11 L-glutamine + 33 L-aspartate + 40 L-alanine + 28 L-asparagine + 23 L-arginine + 42 L-threonine + 6 L-cysteine + 2 L-tryptophan + 14 L-methionine + 38 L-leucine + 47 L-valine + 37 L-isoleucine + 35 L-lysine + 25 L-proline + 6 L-histidine + 14 L-phenylalanine + 15 L-tyrosine  (cytoplasm)

14046. KLMA_60221_Post_translation_PSTA_sec_RAC_complex
   KLMA 60221 peptide -> KLMA 60221 translocate 1  (cytoplasm)

14047. KLMA_60221_Post_translation_PSTA_sec_Ssa1_Ydj1_Snl1_complex
   ATP + H2O + KLMA 60221 translocate 1 -> H+ + ADP + phosphate + KLMA 60221 translocate 2  (cytoplasm)

14048. KLMA_60221_Post_translation_PSTA_sec_SEC61SEC63C_complex
   KLMA 60221 translocate 2 -> KLMA 60221 translocate 3  (cytoplasm)

14049. KLMA_60222 folding into c (KLMA_60222_folding_c)
   KLMA 60222 peptide -> KLMA 60222 folding  (cytoplasm)

14050. KLMA_60222 Misfolding (KLMA_60222_misfold_c)
   KLMA 60222 folding -> KLMA 60222 misfolding  (cytoplasm)

14051. KLMA_60222 Misfolding (KLMA_60222_degradation_misfolding_c)
   KLMA 60222 misfolding -> KLMA 60222 subunit  (cytoplasm)

14052. r_KLMA_60222_subunit_degradation
   564 ATP + 564 H2O + KLMA 60222 subunit -> 564 H+ + 564 ADP + 564 phosphate + 22 L-glycine + 21 L-serine + 27 L-glutamate + 13 L-glutamine + 26 L-aspartate + 31 L-alanine + 19 L-asparagine + 10 L-arginine + 29 L-threonine + 13 L-cysteine + 2 L-tryptophan + 6 L-methionine + 40 L-leucine + 30 L-valine + 22 L-isoleucine + 35 L-lysine + 20 L-proline + 16 L-histidine + 30 L-phenylalanine + 23 L-tyrosine  (cytoplasm)

14053. KLMA_60227 folding into c (KLMA_60227_folding_c)
   KLMA 60227 peptide -> KLMA 60227 folding  (cytoplasm)

14054. KLMA_60227 Misfolding (KLMA_60227_misfold_c)
   KLMA 60227 folding -> KLMA 60227 misfolding  (cytoplasm)

14055. KLMA_60227 Misfolding (KLMA_60227_degradation_misfolding_c)
   KLMA 60227 misfolding -> KLMA 60227 subunit  (cytoplasm)

14056. r_KLMA_60227_subunit_degradation
   1436 ATP + 1436 H2O + KLMA 60227 subunit -> 1436 H+ + 1436 ADP + 1436 phosphate + 58 L-glycine + 117 L-serine + 67 L-glutamate + 38 L-glutamine + 63 L-aspartate + 68 L-alanine + 58 L-asparagine + 50 L-arginine + 65 L-threonine + 9 L-cysteine + 11 L-tryptophan + 25 L-methionine + 94 L-leucine + 55 L-valine + 64 L-isoleucine + 83 L-lysine + 64 L-proline + 29 L-histidine + 52 L-phenylalanine + 36 L-tyrosine  (cytoplasm)

14057. KLMA_60256 signal peptide recognition (KLMA_60256_co_translation_TC_sec_SRPC_complex)
   KLMA 60256 peptide -> KLMA 60256 translocate 1  (cytoplasm)

14058. KLMA_60256 signal peptide recognition (KLMA_60256_co_translation_TC_sec_SRC_complex)
   KLMA 60256 translocate 1 -> KLMA 60256 translocate 2  (cytoplasm)

14059. Biding of KLMA_60256-SRPC-SRC to the translocator SEC61C SRCPC and SRC dissociation (KLMA_60256_co_translation_TC_sec_SEC61C_complex)
   2 H2O + 2 GTP + KLMA 60256 translocate 2 -> H+ + 2 phosphate + 2 GDP + KLMA 60256 translocate 3  (cytoplasm)

14060. Biding of KLMA_60256-SRPC-SRC to the translocator SEC61C alternative SRCPC and SRC dissociation (KLMA_60256_co_translation_TC_sec_SSH1C_complex)
   2 H2O + 2 GTP + KLMA 60256 translocate 2 -> H+ + 2 phosphate + 2 GDP + KLMA 60256 translocate 3  (cytoplasm)

14061. KLMA_60260 folding into c (KLMA_60260_folding_c)
   KLMA 60260 peptide -> KLMA 60260 folding  (cytoplasm)

14062. KLMA_60260 Misfolding (KLMA_60260_misfold_c)
   KLMA 60260 folding -> KLMA 60260 misfolding  (cytoplasm)

14063. KLMA_60260 Misfolding (KLMA_60260_degradation_misfolding_c)
   KLMA 60260 misfolding -> KLMA 60260 subunit  (cytoplasm)

14064. r_KLMA_60260_subunit_degradation
   564 ATP + 564 H2O + KLMA 60260 subunit -> 564 H+ + 564 ADP + 564 phosphate + 20 L-glycine + 49 L-serine + 22 L-glutamate + 18 L-glutamine + 23 L-aspartate + 11 L-alanine + 23 L-asparagine + 22 L-arginine + 22 L-threonine + 8 L-cysteine + 6 L-tryptophan + 12 L-methionine + 47 L-leucine + 20 L-valine + 32 L-isoleucine + 33 L-lysine + 15 L-proline + 11 L-histidine + 23 L-phenylalanine + 18 L-tyrosine  (cytoplasm)

14065. KLMA_60261 folding into c (KLMA_60261_folding_c)
   KLMA 60261 peptide -> KLMA 60261 folding  (cytoplasm)

14066. KLMA_60261 Misfolding (KLMA_60261_misfold_c)
   KLMA 60261 folding -> KLMA 60261 misfolding  (cytoplasm)

14067. KLMA_60261 Misfolding (KLMA_60261_degradation_misfolding_c)
   KLMA 60261 misfolding -> KLMA 60261 subunit  (cytoplasm)

14068. r_KLMA_60261_subunit_degradation
   309 ATP + 309 H2O + KLMA 60261 subunit -> 309 H+ + 309 ADP + 309 phosphate + 10 L-glycine + 14 L-serine + 20 L-glutamate + L-glutamine + 24 L-aspartate + 17 L-alanine + 10 L-asparagine + 12 L-arginine + 13 L-threonine + 3 L-cysteine + 3 L-tryptophan + 4 L-methionine + 22 L-leucine + 14 L-valine + 20 L-isoleucine + 17 L-lysine + 7 L-proline + 6 L-histidine + 13 L-phenylalanine + 9 L-tyrosine  (cytoplasm)

14069. KLMA_60263 signal peptide recognition (KLMA_60263_co_translation_TC_sec_SRPC_complex)
   KLMA 60263 peptide -> KLMA 60263 translocate 1  (cytoplasm)

14070. KLMA_60263 signal peptide recognition (KLMA_60263_co_translation_TC_sec_SRC_complex)
   KLMA 60263 translocate 1 -> KLMA 60263 translocate 2  (cytoplasm)

14071. Biding of KLMA_60263-SRPC-SRC to the translocator SEC61C SRCPC and SRC dissociation (KLMA_60263_co_translation_TC_sec_SEC61C_complex)
   2 H2O + 2 GTP + KLMA 60263 translocate 2 -> H+ + 2 phosphate + 2 GDP + KLMA 60263 translocate 3  (cytoplasm)

14072. Biding of KLMA_60263-SRPC-SRC to the translocator SEC61C alternative SRCPC and SRC dissociation (KLMA_60263_co_translation_TC_sec_SSH1C_complex)
   2 H2O + 2 GTP + KLMA 60263 translocate 2 -> H+ + 2 phosphate + 2 GDP + KLMA 60263 translocate 3  (cytoplasm)

14073. KLMA_60275_Post_translation_PSTA_sec_RAC_complex
   KLMA 60275 peptide -> KLMA 60275 translocate 1  (cytoplasm)

14074. KLMA_60275_Post_translation_PSTA_sec_Ssa1_Ydj1_Snl1_complex
   ATP + H2O + KLMA 60275 translocate 1 -> H+ + ADP + phosphate + KLMA 60275 translocate 2  (cytoplasm)

14075. KLMA_60275_Post_translation_PSTA_sec_SEC61SEC63C_complex
   KLMA 60275 translocate 2 -> KLMA 60275 translocate 3  (cytoplasm)

14076. KLMA_60279 folding into c (KLMA_60279_folding_c)
   KLMA 60279 peptide -> KLMA 60279 folding  (cytoplasm)

14077. KLMA_60279 Misfolding (KLMA_60279_misfold_c)
   KLMA 60279 folding -> KLMA 60279 misfolding  (cytoplasm)

14078. KLMA_60279 Misfolding (KLMA_60279_degradation_misfolding_c)
   KLMA 60279 misfolding -> KLMA 60279 subunit  (cytoplasm)

14079. r_KLMA_60279_subunit_degradation
   471 ATP + 471 H2O + KLMA 60279 subunit -> 471 H+ + 471 ADP + 471 phosphate + 31 L-glycine + 29 L-serine + 22 L-glutamate + 12 L-glutamine + 26 L-aspartate + 26 L-alanine + 23 L-asparagine + 12 L-arginine + 23 L-threonine + 5 L-cysteine + 3 L-tryptophan + 4 L-methionine + 27 L-leucine + 33 L-valine + 27 L-isoleucine + 22 L-lysine + 11 L-proline + 7 L-histidine + 13 L-phenylalanine + 8 L-tyrosine  (cytoplasm)

14080. KLMA_60281_Post_translation_PSTB_sec_Sgt2_Get4_Get5_complex
   KLMA 60281 peptide -> KLMA 60281 translocate 1  (cytoplasm)

14081. KLMA_60281_Post_translation_PSTB_sec_Get3_complex
   ATP + H2O + KLMA 60281 translocate 1 -> H+ + ADP + phosphate + KLMA 60281 translocate 2  (cytoplasm)

14082. KLMA_60282 folding into c (KLMA_60282_folding_c)
   KLMA 60282 peptide -> KLMA 60282 folding  (cytoplasm)

14083. KLMA_60282 Misfolding (KLMA_60282_misfold_c)
   KLMA 60282 folding -> KLMA 60282 misfolding  (cytoplasm)

14084. KLMA_60282 Misfolding (KLMA_60282_degradation_misfolding_c)
   KLMA 60282 misfolding -> KLMA 60282 subunit  (cytoplasm)

14085. r_KLMA_60282_subunit_degradation
   772 ATP + 772 H2O + KLMA 60282 subunit -> 772 H+ + 772 ADP + 772 phosphate + 36 L-glycine + 34 L-serine + 44 L-glutamate + 16 L-glutamine + 42 L-aspartate + 30 L-alanine + 31 L-asparagine + 33 L-arginine + 33 L-threonine + 11 L-cysteine + 6 L-tryptophan + 13 L-methionine + 45 L-leucine + 35 L-valine + 44 L-isoleucine + 51 L-lysine + 36 L-proline + 16 L-histidine + 15 L-phenylalanine + 24 L-tyrosine  (cytoplasm)

14086. KLMA_60286 folding into c (KLMA_60286_folding_c)
   KLMA 60286 peptide -> KLMA 60286 folding  (cytoplasm)

14087. KLMA_60286 Misfolding (KLMA_60286_misfold_c)
   KLMA 60286 folding -> KLMA 60286 misfolding  (cytoplasm)

14088. KLMA_60286 Misfolding (KLMA_60286_degradation_misfolding_c)
   KLMA 60286 misfolding -> KLMA 60286 subunit  (cytoplasm)

14089. r_KLMA_60286_subunit_degradation
   531 ATP + 531 H2O + KLMA 60286 subunit -> 531 H+ + 531 ADP + 531 phosphate + 28 L-glycine + 38 L-serine + 22 L-glutamate + 15 L-glutamine + 20 L-aspartate + 31 L-alanine + 18 L-asparagine + 15 L-arginine + 28 L-threonine + 8 L-cysteine + 3 L-tryptophan + 7 L-methionine + 28 L-leucine + 31 L-valine + 24 L-isoleucine + 21 L-lysine + 27 L-proline + 8 L-histidine + 23 L-phenylalanine + 15 L-tyrosine  (cytoplasm)

14090. KLMA_60294_Post_translation_PSTA_sec_RAC_complex
   KLMA 60294 peptide -> KLMA 60294 translocate 1  (cytoplasm)

14091. KLMA_60294_Post_translation_PSTA_sec_Ssa1_Ydj1_Snl1_complex
   ATP + H2O + KLMA 60294 translocate 1 -> H+ + ADP + phosphate + KLMA 60294 translocate 2  (cytoplasm)

14092. KLMA_60294_Post_translation_PSTA_sec_SEC61SEC63C_complex
   KLMA 60294 translocate 2 -> KLMA 60294 translocate 3  (cytoplasm)